# Cardiolipin Biosynthesis CL(22:5(4Z,7Z,10Z,13Z,16Z)/18:4(6Z,9Z,12Z,15Z)/14:0/18:0) (SMP0708261)

Organism: Rattus norvegicus
Category: Metabolite Pathway / Metabolic
Propagated by homology from SMP024463

## Description
Cardiolipin (CL) is an important component of the inner mitochondrial membrane where it constitutes about 20% of the total lipid composition. It is essential for the optimal function of numerous enzymes that are involved in mitochondrial energy metabolism (Wikipedia). Cardiolipin biosynthesis occurs mainly in the mitochondria, but there also exists an alternative synthesis route for CDP-diacylglycerol that takes place in the endoplasmic reticulum. This second route may supplement this pathway. All membrane-localized enzymes are coloured dark green in the image. First, dihydroxyacetone phosphate (or glycerone phosphate) from glycolysis is used by the cytosolic enzyme glycerol-3-phosphate dehydrogenase [NAD(+)] to synthesize sn-glycerol 3-phosphate. Second, the mitochondrial outer membrane enzyme glycerol-3-phosphate acyltransferase esterifies an acyl-group to the sn-1 position of sn-glycerol 3-phosphate to form 1-acyl-sn-glycerol 3-phosphate (lysophosphatidic acid or LPA). Third, the enzyme 1-acyl-sn-glycerol-3-phosphate acyltransferase converts LPA into phosphatidic acid (PA or 1,2-diacyl-sn-glycerol 3-phosphate) by esterifying an acyl-group to the sn-2 position of the glycerol backbone. PA is then transferred to the inner mitochondrial membrane to continue cardiolipin synthesis. Fourth, magnesium-dependent phosphatidate cytidylyltransferase catalyzes the conversion of PA into CDP-diacylglycerol. Fifth, CDP-diacylglycerol--glycerol-3-phosphate 3-phosphatidyltransferase synthesizes phosphatidylglycerophosphate (PGP). Sixth, phosphatidylglycerophosphatase and protein-tyrosine phosphatase dephosphorylates PGP to form phosphatidylglycerol (PG). Last, cardiolipin synthase catalyzes the synthesis of cardiolipin by transferring a phosphatidyl group from a second CDP-diacylglycerol to PG. It requires a divalent metal cation cofactor.

## References
PMID 15057822, PMID 22673903, PMID 15489334, PMID 15632090